EMBL GEMs Dysgonomonas mossii DSM 22836: Murein Recycling
Organism: Dysgonomonas mossii DSM 22836
28 reactions and 16 genes.
The model file names no subsystems; reactions are grouped by the subsystem or pathway that their identifiers have in BiGG, VMH, KEGG or MetaCyc, so a group may be only a fragment of its pathway.

- D-Alanyl-D-alanine + H2O → 2 D-Alanine in the cytosol. D-alanine-D-alanine dipeptidase (EC 3.4.13.22), encoded by WP_006841420.1.
- L-alanine-D-glutamate ⇌ L-alanine-L-glutamate in the cytosol. L-alanyl-gamma-glutamate epimerase (EC 5.1.1.20), encoded by HMPREF9456_RS06665.
- L-alanine-L-glutamate + H2O → L-Alanine + L-Glutamate in the cytosol. L-alanyl-gamma-L-glutamate peptidase (EC 3.4.13.18), encoded by HMPREF9456_RS04265 or HMPREF9456_RS09515.
- H2O + Two disacharide linked murein units, pentapeptide crosslinked tetrapeptide (A2pm->D-ala) (middle of chain) → Two linked disacharide pentapeptide and tetrapeptide murein units (uncrosslinked, middle of chain) in the periplasm. Murein D,D-endopeptidase (murein5px4p) (periplasm), encoded by dacB.
- H2O + Three disacharide linked murein units (tetrapeptide crosslinked tetrapeptide (A2pm->D-ala) & tetrapeptide corsslinked tetrapeptide (A2pm->D-ala)) (middle of chain) → Three disacharide linked murein units (tetrapeptide crosslinked tetrapeptide (A2pm->D-ala), one uncrosslinked tetrapaptide) (middle of chain) in the periplasm. Murein D,D-endopeptidase (murein4px4px4p) (periplasm), encoded by dacB.
- Three disacharide linked murein units (tetrapeptide crosslinked tetrapeptide (A2pm->D-ala), one uncrosslinked tetrapaptide) (middle of chain) → N-Acetyl-D-glucosamine(anhydrous)N-Acetylmuramyl-tetrapeptide + Two disacharide linked murein units, tetrapeptide corsslinked tetrapeptide (A2pm->D-ala) (middle of chain) in the periplasm. Murein lytic transglycosylase (murein4px4p4p) (periplasm), encoded by HMPREF9456_RS01925 or WP_018074926.1.
- N-Acetyl-D-glucosamine(anhydrous)N-Acetylmuramyl-tetrapeptide + H2O → L-alanine-D-glutamate-meso-2,6-diaminoheptanedioate-D-alanine + N-Acetyl-D-glucosamine(anhydrous)N-Acetylmuramic acid in the periplasm. N-Acetyl-D-glucosamine(anhydrous)N-Acetylmuramyl-tetrapeptide amidase (periplasm), encoded by HMPREF9456_RS05025.
- N-Acetyl-D-glucosamine(anhydrous)N-Acetylmuramic acid [periplasm] + H+ [periplasm] → N-Acetyl-D-glucosamine(anhydrous)N-Acetylmuramic acid [cytosol] + H+ [cytosol]. GlcNAc-anhMurNAc transport in via proton symport (periplasm), encoded by HMPREF9456_RS17665.
- N-Acetyl-D-glucosamine(anhydrous)N-Acetylmuramic acid + H2O → N-Acetyl-D-glucosamine + 1,6-anhydrous-N-Acetylmuramate in the cytosol. N-Acetyl-D-glucosamine(anhydrous)N-Acetylmuramyl beta -1,4-N-acetylglucosaminidase, no gene assigned.
- N-Acetyl-D-glucosamine + ATP → N-Acetyl-D-glucosamine 6-phosphate + ADP + H+ in the cytosol. N-acetylglucosamine kinase (EC 2.7.1.59), no gene assigned.
- 1,6-anhydrous-N-Acetylmuramate + ATP + H2O → N-acetylmuramate 6-phosphate + ADP + H+ in the cytosol. 1,6-anhydrous-N-Acetylmuramate kinase, no gene assigned.
- N-Acetyl-D-glucosamine(anhydrous)N-Acetylmuramyl-tetrapeptide [periplasm] + H+ [periplasm] → N-Acetyl-D-glucosamine(anhydrous)N-Acetylmuramyl-tetrapeptide [cytosol] + H+ [cytosol]. GlcNAc-anhMurNAc tetrapeptide transport in via proton symport (periplasm), encoded by HMPREF9456_RS17665.
- N-Acetyl-D-glucosamine(anhydrous)N-Acetylmuramyl-tetrapeptide + H2O → L-alanine-D-glutamate-meso-2,6-diaminoheptanedioate-D-alanine + N-Acetyl-D-glucosamine(anhydrous)N-Acetylmuramic acid in the cytosol. N-Acetyl-D-glucosamine(anhydrous)N-Acetylmuramyl-tetrapeptide amidase, encoded by HMPREF9456_RS05025.
- L-alanine-D-glutamate-meso-2,6-diaminoheptanedioate-D-alanine + H2O → L-alanine-D-glutamate-meso-2,6-diaminoheptanedioate + D-Alanine in the cytosol. Tetrapeptide L,D-carboxypeptidase, encoded by HMPREF9456_RS01750.
- L-alanine-D-glutamate-meso-2,6-diaminoheptanedioate + ATP + UDP-N-acetylmuramate → ADP + H+ + Phosphate + UDP-N-acetylmuramoyl-L-alanyl-D-gamma-glutamyl-meso-2,6-diaminopimelate in the cytosol. UDP-N-acetylmuramate:L-alanyl-gamma-D-glutamyl-meso-diaminopimelate ligase, no gene assigned.
- N-Acetyl-D-glucosamine(anhydrous)N-Acetylmuramyl-tetrapeptide + H2O → D-Alanine + N-Acetyl-D-glucosamine(anhydrous)N-Acetylmuramyl-tripeptide in the cytosol. N-Acetyl-D-glucosamine(anhydrous)N-Acetylmuramyl-tetrapeptide L,D-carboxypeptidase, encoded by HMPREF9456_RS01750.
- N-Acetyl-D-glucosamine(anhydrous)N-Acetylmuramyl-tripeptide + H2O → L-alanine-D-glutamate-meso-2,6-diaminoheptanedioate + N-Acetyl-D-glucosamine(anhydrous)N-Acetylmuramic acid in the cytosol. N-Acetyl-D-glucosamine(anhydrous)N-Acetylmuramyl-tripeptide amidase, encoded by HMPREF9456_RS05025.
- N-Acetyl-D-glucosamine(anhydrous)N-Acetylmuramyl-tetrapeptide + H2O → N-Acetyl-D-glucosamine + 1,6-anhydrous-N-Acetylmuramyl-tetrapeptide in the cytosol. N-Acetyl-D-glucosamine(anhydrous)N-Acetylmuramyl-tetrapeptide beta -1,4-N-acetylglucosaminidase, no gene assigned.
- 1,6-anhydrous-N-Acetylmuramyl-tetrapeptide + H2O → L-alanine-D-glutamate-meso-2,6-diaminoheptanedioate-D-alanine + 1,6-anhydrous-N-Acetylmuramate in the cytosol. Anhydrous-N-Acetylmuramyl-tetrapeptide amidase, encoded by HMPREF9456_RS05025.
- 1,6-anhydrous-N-Acetylmuramyl-tetrapeptide + H2O → D-Alanine + 1,6-anhydrous-N-Acetylmuramyl-tripeptide in the cytosol. Anhydrous-N-Acetylmuramyl-tetrapeptide L,D-carboxypeptidase, encoded by HMPREF9456_RS01750.
- 1,6-anhydrous-N-Acetylmuramyl-tripeptide + H2O → L-alanine-D-glutamate-meso-2,6-diaminoheptanedioate + 1,6-anhydrous-N-Acetylmuramate in the cytosol. Anhydrous-N-Acetylmuramyl-tripeptide amidase, encoded by HMPREF9456_RS05025.
- H2O + Two disacharide linked murein units, tetrapeptide corsslinked tetrapeptide (A2pm->D-ala) (middle of chain) → Two linked disacharide tetrapeptide murein units (uncrosslinked, middle of chain) in the periplasm. Murein D,D-endopeptidase (murein4px4p) (periplasm), encoded by dacB.
- Two linked disacharide tetrapeptide murein units (uncrosslinked, middle of chain) → 2 N-Acetyl-D-glucosamine(anhydrous)N-Acetylmuramyl-tetrapeptide in the periplasm. Murein lytic transglycosylase (murein4p4p) (periplasm), encoded by HMPREF9456_RS01925 or WP_018074926.1.
- H2O + Two disacharide linked murein units, pentapeptide corsslinked tripeptide (A2pm->A2pm) (middle of chain) → Two linked disacharide pentapeptide and tripeptide murein units (uncrosslinked, middle of chain) in the periplasm. Murein L,D-endopeptidase (murein5px3p) (periplasm), encoded by sppA or HMPREF9456_RS03470 or WP_006842682.1 or HMPREF9456_RS06730 or HMPREF9456_RS08295 or HMPREF9456_RS13895.
- Two linked disacharide tetrapeptide and tripeptide murein units (uncrosslinked, middle of chain) → N-Acetyl-D-glucosamine(anhydrous)N-Acetylmuramyl-tripeptide + N-Acetyl-D-glucosamine(anhydrous)N-Acetylmuramyl-tetrapeptide in the periplasm. Murein lytic transglycosylase (murein4p3p) (periplasm), encoded by HMPREF9456_RS01925 or WP_018074926.1.
- N-Acetyl-D-glucosamine(anhydrous)N-Acetylmuramyl-tripeptide + H2O → L-alanine-D-glutamate-meso-2,6-diaminoheptanedioate + N-Acetyl-D-glucosamine(anhydrous)N-Acetylmuramic acid in the periplasm. N-Acetyl-D-glucosamine(anhydrous)N-Acetylmuramyl-tripeptide amidase (periplasm), encoded by HMPREF9456_RS05025.
- N-Acetyl-D-glucosamine(anhydrous)N-Acetylmuramyl-tripeptide [periplasm] + H+ [periplasm] → N-Acetyl-D-glucosamine(anhydrous)N-Acetylmuramyl-tripeptide [cytosol] + H+ [cytosol]. GlcNAc-anhMurNAc tripeptide transport in via proton symport (periplasm), encoded by HMPREF9456_RS17665.
- Two linked disacharide tripeptide murein units (uncrosslinked, middle of chain) → 2 N-Acetyl-D-glucosamine(anhydrous)N-Acetylmuramyl-tripeptide in the periplasm. Murein lytic transglycosylase (murein3p3p) (periplasm), encoded by HMPREF9456_RS01925 or WP_018074926.1.

Genes: HMPREF9456_RS01750, HMPREF9456_RS05025, HMPREF9456_RS17665, WP_006841420.1, HMPREF9456_RS06665, HMPREF9456_RS04265, HMPREF9456_RS09515, dacB, sppA, HMPREF9456_RS03470, WP_006842682.1, HMPREF9456_RS06730, HMPREF9456_RS08295, HMPREF9456_RS13895, HMPREF9456_RS01925, WP_018074926.1